Escherichia_6 (cgj-tang/MAMBO_MCMC_run): Nicotinate and nicotinamide metabolism
Organism: an organism or community that the file does not name
15 reactions and 14 genes.
The model file names no subsystems; reactions are grouped by the subsystem or pathway that their identifiers have in BiGG, VMH, KEGG or MetaCyc, so a group may be only a fragment of its pathway.

1. L-aspartate oxidase (rxn00338_c0), EC 1.4.3.16
   O2 + L-Aspartate → H2O2 + H+ + Iminoaspartate  (cytosol_0)
   Genes: kb|g.3205.peg.4379

2. quinolinate synthase (rxn02988_c0), EC 2.5.1.72
   Glycerone-phosphate + Iminoaspartate → 2 H2O + Phosphate + H+ + Quinolinate  (cytosol_0)
   Genes: kb|g.3205.peg.4916

3. Nicotinate-nucleotide:pyrophosphate phosphoribosyltransferase (rxn02402_c0), EC 2.4.2.19
   2 H+ + PRPP + Quinolinate → CO2 + PPi + Nicotinate ribonucleotide  (cytosol_0)
   Genes: kb|g.3205.peg.2899

4. ATP:nicotinamide-nucleotide adenylyltransferase (rxn02155_c0), EC 2.7.7.1, 2.7.7.18
   ATP + Nicotinate ribonucleotide ⇌ PPi + Deamido-NAD  (cytosol_0)
   Genes: kb|g.3205.peg.3150

5. Deamino-NAD+:ammonia ligase (AMP-forming) (rxn00138_c0), EC 6.3.1.5, 6.3.5.1
   ATP + NH3 + Deamido-NAD → NAD + PPi + AMP  (cytosol_0)
   Genes: kb|g.3205.peg.3062

6. Nicotinate D-ribonucleotide phosphohydrolase (rxn02400_c0), EC 3.1.3.5
   H2O + Nicotinate ribonucleotide → Phosphate + H+ + Nicotinate D-ribonucleoside  (cytosol_0)
   Genes: kb|g.3205.peg.794

7. Nicotinate D-ribonucleoside:orthophosphate ribosyltransferase (rxn01647_c0), EC 2.4.2.1
   Phosphate + Nicotinate D-ribonucleoside ⇌ Niacin + Ribose 1-phosphate  (cytosol_0)
   Genes: kb|g.3205.peg.594

8. Nicotinate D-ribonucleotide:pyrophosphate phosphoribosyltransferase (rxn01265_c0), EC 2.4.2.11
   PPi + Nicotinate ribonucleotide ⇌ H+ + PRPP + Niacin  (cytosol_0)
   Genes: kb|g.3205.peg.2279

9. N-Ribosylnicotinamide:orthophosphate ribosyltransferase (rxn01646_c0), EC 2.4.2.1
   Phosphate + N-Ribosylnicotinamide ⇌ Nicotinamide + Ribose 1-phosphate  (cytosol_0)
   Genes: kb|g.3205.peg.594

10. Nicotinamide amidohydrolase (rxn00938_c0), EC 3.5.1.19, 3.5.1.4
   H2O + Nicotinamide → NH3 + Niacin  (cytosol_0)
   Genes: kb|g.3205.peg.3881

11. NADPH:NAD+ oxidoreductase (B-specific) (rxn00083_c0), EC 1.6.1.1, 1.6.1.2, 1.6.1.3
   NAD + NADPH ⇌ NADH + NADP  (cytosol_0)
   Genes: (kb|g.3205.peg.3538) or (kb|g.3205.peg.3067) or (kb|g.3205.peg.135)

12. ATP:NAD+ 2'-phosphotransferase (rxn00077_c0), EC 2.7.1.23
   ATP + NAD ⇌ NADP + ADP  (cytosol_0)
   Genes: kb|g.3205.peg.1159

13. Nicotinamide ribonucleotide phosphohydrolase (rxn01670_c0), EC 3.1.3.5
   H2O + Nicotinamide ribonucleotide → Phosphate + H+ + N-Ribosylnicotinamide  (cytosol_0)
   Genes: kb|g.3205.peg.794

14. ATP:N-ribosylnicotinamide 5'-phosphotransferase (rxn01671_c0), EC 2.7.1.22
   ATP + N-Ribosylnicotinamide ⇌ ADP + Nicotinamide ribonucleotide  (cytosol_0)
   Genes: kb|g.3205.peg.645

15. ATP:nicotinamide-nucleotide adenylyltransferase (rxn00105_c0), EC 2.7.7.1, 2.7.7.18
   ATP + Nicotinamide ribonucleotide ⇌ NAD + PPi  (cytosol_0)
   Genes: kb|g.3205.peg.645